Pathway: Novobiocin biosynthesis - Allobosea sp. F3-2
KEGG pathway bof00401
Organism: Allobosea sp. F3-2 (Prokaryotes > Bacteria > Alphaproteobacteria > Allobosea)
Genes are placed on KEGG's reference pathway by orthology. The organism may not use every step.
Class: Metabolism > Biosynthesis of other secondary metabolites

[Reactions]
- L-Tyrosine <=> 3-(4-Hydroxyphenyl)pyruvate. L-Tyrosine + 2-Oxoglutarate <=> 3-(4-Hydroxyphenyl)pyruvate + L-Glutamate (R00734, EC 2.6.1.1, 2.6.1.9). Catalysed by aspartate aminotransferase: FQV39_10710, FQV39_07915, FQV39_27285; histidinol-phosphate aminotransferase: FQV39_13010.
- Prephenate => 3-(4-Hydroxyphenyl)pyruvate. Prephenate + NAD+ <=> 3-(4-Hydroxyphenyl)pyruvate + CO2 + NADH + H+ (R01728, EC 1.3.1.12). Catalysed by cyclohexadieny/prephenate dehydrogenase: FQV39_13005; prephenate dehydrogenase: FQV39_27450.
